One subsystem of AGORA 1.03 Clostridium sordellii ATCC 9714, a genome-scale metabolic model of Clostridium sordellii ATCC 9714: 7 reactions and 22 genes.

1. 2-dehydro-3-deoxy-6-phosphogalactonate aldolase, EC 4.1.2.21, 4.1.2.55
   2-Dehydro-3-deoxy-D-galactonate 6-phosphate ⇌ Glyceraldehyde 3-phosphate + pyruvate  (cytosol)
   Genes: g.209151.CDS.2074

2. Tagatose-bisphosphate aldolase, EC 4.1.2.40
   D-Tagatose 1,6-biphosphate ⇌ Dihydroxyacetone phosphate + Glyceraldehyde 3-phosphate  (cytosol)
   Genes: g.209151.CDS.2696

3. UTP-Glucose-1-Phosphate Uridylyltransferase
   D-Glucose 1-phosphate + proton + UTP ⇌ Diphosphate + UDPglucose  (cytosol)
   Genes: g.209151.CDS.161 or g.209151.CDS.1212 or g.209151.CDS.183 or g.209151.CDS.1348 or g.209151.CDS.1429 or g.209151.CDS.1905 or g.209151.CDS.3208 or g.209151.CDS.979

4. UDPglucose 4-Epimerase, EC 5.1.3.2
   UDPglucose ⇌ UDP-D-galactose(2-)  (cytosol)
   Genes: g.209151.CDS.682 or g.209151.CDS.304

5. Galactose-1-Phosphate Uridylyltransferase, EC 2.7.7.10, 2.7.7.64
   (2R,3R,4S,5R,6R)-3,4,5-trihydroxy-6-(hydroxymethyl)oxan-2-yl phosphate + proton + UTP ⇌ Diphosphate + UDP-D-galactose(2-)  (cytosol)
   Genes: g.209151.CDS.703 or g.209151.CDS.393 or g.209151.CDS.3892 or g.209151.CDS.3527 or g.209151.CDS.516

6. b-galactosidase, EC 3.2.1.108, 3.2.1.23
   Water + Lactose → D-Galactose + D-glucose  (cytosol)
   Genes: (g.209151.CDS.2519 or g.209151.CDS.261 or g.209151.CDS.1927) or (g.209151.CDS.1927 or g.209151.CDS.2519 or g.209151.CDS.261)

7. Galactokinase
   ATP + D-Galactose → ADP + (2R,3R,4S,5R,6R)-3,4,5-trihydroxy-6-(hydroxymethyl)oxan-2-yl phosphate + proton  (cytosol)
   Genes: g.209151.CDS.799 or g.209151.CDS.18

Genes: g.209151.CDS.2074, g.209151.CDS.799, g.209151.CDS.18, g.209151.CDS.703, g.209151.CDS.393, g.209151.CDS.3892, g.209151.CDS.3527, g.209151.CDS.516, g.209151.CDS.161, g.209151.CDS.1212, g.209151.CDS.183, g.209151.CDS.1348, g.209151.CDS.1429, g.209151.CDS.1905, g.209151.CDS.3208, g.209151.CDS.979, g.209151.CDS.2519, g.209151.CDS.261, g.209151.CDS.1927, g.209151.CDS.2696, g.209151.CDS.682, g.209151.CDS.304

Subsystem: Galactose metabolism